One subsystem of Lactobacillus delbrueckii subsp. bulgaricus strain Vib27 (Tjmoutinho/Lactobacillus), a genome-scale metabolic model of Lactobacillus delbrueckii subsp. bulgaricus: 12 reactions and 10 genes.
The model file names no subsystems; reactions are grouped by the subsystem or pathway that their identifiers have in BiGG, VMH, KEGG or MetaCyc, so a group may be only a fragment of its pathway.

1. CDP-3,6-dideoxy-D-glucose 2-epimerase, EC 5.1.3.10
   CDPparatose ⇌ CDPtyvelose  (cytosol)
   Genes: 1585_._10_._peg_._517

2. N-Acetyl-D-glucosamine-6-phosphate amidohydrolase, EC 3.5.1.25
   H2O + N-Acetyl-D-glucosamine 6-phosphate ⇌ Acetate + D-Glucosamine phosphate  (cytosol)
   Genes: 1585_._10_._peg_._152

3. D-glucosamine-6-phosphate aminohydrolase (ketol isomerizing), EC 3.5.99.6
   H2O + D-Glucosamine phosphate → NH3 + D-fructose-6-phosphate  (cytosol)
   Genes: 1585_._10_._peg_._1970

4. D-Glucosamine 1-phosphate 1,6-phosphomutase, EC 5.4.2.10
   D-Glucosamine1-phosphate ⇌ D-Glucosamine phosphate  (cytosol)
   Genes: 1585_._10_._peg_._628

5. UDP-N-acetylmuramate:NADP+ oxidoreductase, EC 1.1.1.158, 1.3.1.98
   NADP + UDP-MurNAc ⇌ NADPH + H+ + UDP-N-acetylglucosamine enolpyruvate  (cytosol)
   Genes: 1585_._10_._peg_._621

6. Phosphoenolpyruvate:UDP-N-acetyl-D-glucosamine 1-carboxyvinyl-transferase, EC 2.5.1.7
   UDP-N-acetylglucosamine + Phosphoenolpyruvate ⇌ Phosphate + UDP-N-acetylglucosamine enolpyruvate  (cytosol)
   Genes: 1585_._10_._peg_._315

7. Acetyl-CoA:D-glucosamine-1-phosphate N-acetyltransferase, EC 2.3.1.157
   Acetyl-CoA + D-Glucosamine1-phosphate → CoA + H+ + N-Acetyl-D-glucosamine1-phosphate  (cytosol)
   Genes: 1585_._10_._peg_._308 and 1585_._10_._peg_._308

8. UTP:N-acetyl-alpha-D-glucosamine-1-phosphate uridylyltransferase, EC 2.7.7.23
   UTP + N-Acetyl-D-glucosamine1-phosphate ⇌ PPi + UDP-N-acetylglucosamine  (cytosol)
   Genes: 1585_._10_._peg_._308 and 1585_._10_._peg_._308

9. UDP-N-acetyl-D-glucosamine 2-epimerase, EC 3.2.1.183, 5.1.3.14
   H2O + UDP-N-acetylglucosamine → UDP + N-Acetyl-D-mannosamine  (cytosol)
   Genes: 1585_._10_._peg_._517

10. UDP-N-acetyl-D-glucosamine 4-epimerase, EC 5.1.3.2, 5.1.3.7
   UDP-N-acetylglucosamine ⇌ UDP-N-acetyl-D-galactosamine  (cytosol)
   Genes: 1585_._10_._peg_._2123

11. UDP-N-acetyl-D-glucosamine 2-epimerase, EC 5.1.3.14
   UDP-N-acetylglucosamine ⇌ UDP-N-acetyl-D-mannosamine  (cytosol)
   Genes: 1585_._10_._peg_._517

12. ATP:D-galacturonate 1-phosphotransferase, EC 2.7.1.44
   ATP + D-Galacturonate ⇌ ADP + H+ + D-Galacturonate 1-phosphate  (cytosol)
   Genes: 1585_._10_._peg_._480 or 1585_._10_._peg_._481

Subsystem: Amino sugar and nucleotide sugar metabolism